Carnobacterium_maltaromaticum_S44_bc39__testmultiplegenomes.RAST.fbamodel (TheMEMOLab/SalmonMicrobialGenomeAtlas_SMGA): Streptomycin biosynthesis
Organism: Carnobacterium maltaromaticum
7 reactions and 12 genes.
The model file names no subsystems; reactions are grouped by the subsystem or pathway that their identifiers have in BiGG, VMH, KEGG or MetaCyc, so a group may be only a fragment of its pathway.

1. ATP:D-glucose 6-phosphotransferase (rxn00216_c0), EC 2.7.1.1, 2.7.1.2
   ATP + D-Glucose <-> ADP + H+ + D-glucose-6-phosphate  (cytosol_0)
   Genes: Carnobacterium_maltaromaticum_S44_bc39__testmultiplegenomes.RAST.CDS.2401

2. dTTP:alpha-D-glucose-1-phosphate thymidylyltransferase (rxn01675_c0), EC 2.7.7.24
   Glucose-1-phosphate + TTP -> PPi + dTDPglucose  (cytosol_0)
   Genes: Carnobacterium_maltaromaticum_S44_bc39__testmultiplegenomes.RAST.CDS.3137 or Carnobacterium_maltaromaticum_S44_bc39__testmultiplegenomes.RAST.CDS.3138

3. dTDPglucose 4,6-hydro-lyase (rxn01997_c0), EC 4.2.1.46
   dTDPglucose -> H2O + dTDP-4-oxo-6-deoxy-D-glucose  (cytosol_0)
   Genes: Carnobacterium_maltaromaticum_S44_bc39__testmultiplegenomes.RAST.CDS.3135

4. dTDP-4-dehydro-6-deoxy-D-glucose 3,5-epimerase (rxn02000_c0), EC 5.1.3.13
   dTDP-4-oxo-6-deoxy-D-glucose <-> dTDP-4-oxo-L-rhamnose  (cytosol_0)
   Genes: Carnobacterium_maltaromaticum_S44_bc39__testmultiplegenomes.RAST.CDS.3136

5. dTDP-6-deoxy-L-mannose:NADP+ 4-oxidoreductase (rxn02003_c0), EC 1.1.1.133
   NADP + dTDP-rhamnose <-> NADPH + H+ + dTDP-4-oxo-L-rhamnose  (cytosol_0)
   Genes: Carnobacterium_maltaromaticum_S44_bc39__testmultiplegenomes.RAST.CDS.3134

6. 1D myo Inositol 3 phosphate phosphohydrolase (rxn00883_c0), EC 3.1.3.25
   H2O + Inositol 3-phosphate -> Phosphate + L-Inositol  (cytosol_0)
   Genes: Carnobacterium_maltaromaticum_S44_bc39__testmultiplegenomes.RAST.CDS.1617

7. myo-Inositol:NAD+ 2-oxidoreductase (rxn00879_c0), EC 1.1.1.18
   NAD + L-Inositol <-> NADH + H+ + 2-Inosose  (cytosol_0)
   Genes: (Carnobacterium_maltaromaticum_S44_bc39__testmultiplegenomes.RAST.CDS.2650 or Carnobacterium_maltaromaticum_S44_bc39__testmultiplegenomes.RAST.CDS.870) or (Carnobacterium_maltaromaticum_S44_bc39__testmultiplegenomes.RAST.CDS.864 or Carnobacterium_maltaromaticum_S44_bc39__testmultiplegenomes.RAST.CDS.2648 or Carnobacterium_maltaromaticum_S44_bc39__testmultiplegenomes.RAST.CDS.2647) or (Carnobacterium_maltaromaticum_S44_bc39__testmultiplegenomes.RAST.CDS.870 or Carnobacterium_maltaromaticum_S44_bc39__testmultiplegenomes.RAST.CDS.2650)

Genes: Carnobacterium_maltaromaticum_S44_bc39__testmultiplegenomes.RAST.CDS.2401, Carnobacterium_maltaromaticum_S44_bc39__testmultiplegenomes.RAST.CDS.3136, Carnobacterium_maltaromaticum_S44_bc39__testmultiplegenomes.RAST.CDS.3135, Carnobacterium_maltaromaticum_S44_bc39__testmultiplegenomes.RAST.CDS.2650, Carnobacterium_maltaromaticum_S44_bc39__testmultiplegenomes.RAST.CDS.870, Carnobacterium_maltaromaticum_S44_bc39__testmultiplegenomes.RAST.CDS.864, Carnobacterium_maltaromaticum_S44_bc39__testmultiplegenomes.RAST.CDS.2648, Carnobacterium_maltaromaticum_S44_bc39__testmultiplegenomes.RAST.CDS.2647, Carnobacterium_maltaromaticum_S44_bc39__testmultiplegenomes.RAST.CDS.3137, Carnobacterium_maltaromaticum_S44_bc39__testmultiplegenomes.RAST.CDS.3138, Carnobacterium_maltaromaticum_S44_bc39__testmultiplegenomes.RAST.CDS.1617, Carnobacterium_maltaromaticum_S44_bc39__testmultiplegenomes.RAST.CDS.3134